# Mismatch repair - Alkalihalobacillus sp. AL-G
KEGG pathway alkg03430
Organism: Alkalihalobacillus sp. AL-G (Prokaryotes > Bacteria > Bacilli > Alkalihalobacillus)
Genes are placed on KEGG's reference pathway by orthology. The organism may not use every step.
Only part of this genome's gene assignments is listed here.
Class: Genetic Information Processing > Replication and repair

## Genes
* ligA (MOJ78_02170): DNA ligase (NAD+) [K01972; EC 6.5.1.2]
* MOJ78_15220: DNA polymerase III subunit alpha [K02337; EC 2.7.7.7]
* dnaN (MOJ78_00010): DNA polymerase III subunit beta [K02338; EC 2.7.7.7]
* dnaN (MOJ78_05205): DNA polymerase III subunit beta [K02338; EC 2.7.7.7]
* holA (MOJ78_14060): DNA polymerase III subunit delta [K02340; EC 2.7.7.7]
* holB (MOJ78_00305): DNA polymerase III subunit delta' [K02341; EC 2.7.7.7]
* dnaX (MOJ78_00240): DNA polymerase III subunit gamma/tau [K02343; EC 2.7.7.7]
* ssb (MOJ78_20700): single-strand DNA-binding protein [K03111]
* mutS (MOJ78_10265): DNA mismatch repair protein MutS [K03555]
* mutL (MOJ78_10270): DNA mismatch repair protein MutL [K03572]
* xseA (MOJ78_13200): exodeoxyribonuclease VII large subunit [K03601; EC 3.1.11.6]
* MOJ78_04190: UvrD-helicase domain-containing protein [K03657; EC 5.6.2.4]
* recJ (MOJ78_14420): single-stranded-DNA-specific exonuclease [K07462; EC 3.1.-.-]
